Cofactor and Prosthetic Group Biosynthesis in Brevibacterium senegalense
Subsystem of EMBL GEMs Brevibacterium senegalense, a genome-scale metabolic model of Brevibacterium senegalense. It holds 94 reactions and 88 genes.
The model file names no subsystems; reactions are grouped by the subsystem or pathway that their identifiers have in BiGG, VMH, KEGG or MetaCyc, so a group may be only a fragment of its pathway.

1. 4-amino-4-deoxychorismate synthase (ADCS), EC 2.6.1.85
   Chorismate + L-Glutamine => 4-amino-4-deoxychorismate + L-Glutamate  (cytosol)
   Genes: WP_019158907.1 and WP_019159904.1

2. 4-aminobenzoate synthase (ADCL), EC 4.1.3.38
   4-amino-4-deoxychorismate => 4-Aminobenzoate + H+ + Pyruvate  (cytosol)
   Genes: WP_019157529.1 or WP_019159719.1

3. 1-deoxy-D-xylulose 5-phosphate synthase (DXPS), EC 2.2.1.7
   Glyceraldehyde 3-phosphate + H+ + Pyruvate => CO2 + 1-deoxy-D-xylulose 5-phosphate  (cytosol)
   Genes: WP_019159739.1

4. 1-deoxy-D-xylulose reductoisomerase (DXPRIi), EC 1.1.1.267
   1-deoxy-D-xylulose 5-phosphate + H+ + NADPH => 2-C-methyl-D-erythritol 4-phosphate + NADP+  (cytosol)
   Genes: WP_083882805.1

5. 2-C-methyl-D-erythritol 4-phosphate cytidylyltransferase (MEPCT), EC 2.7.7.60
   2-C-methyl-D-erythritol 4-phosphate + CTP + H+ => 4-(cytidine 5'-diphospho)-2-C-methyl-D-erythritol + Diphosphate  (cytosol)
   Genes: WP_019158158.1

6. 4-(cytidine 5'-diphospho)-2-C-methyl-D-erythritol kinase (CDPMEK), EC 2.7.1.148
   4-(cytidine 5'-diphospho)-2-C-methyl-D-erythritol + ATP => 2-phospho-4-(cytidine 5'-diphospho)-2-C-methyl-D-erythritol + ADP + H+  (cytosol)
   Genes: WP_019157949.1

7. 2-C-methyl-D-erythritol 2,4-cyclodiphosphate synthase (MECDPS), EC 4.6.1.12
   2-phospho-4-(cytidine 5'-diphospho)-2-C-methyl-D-erythritol => 2-C-methyl-D-erythritol 2,4-cyclodiphosphate + CMP  (cytosol)
   Genes: WP_019158157.1

8. 2C-methyl-D-erythritol 2,4 cyclodiphosphate dehydratase (MECDPDH2)
   2-C-methyl-D-erythritol 2,4-cyclodiphosphate + NADH => 1-hydroxy-2-methyl-2-(E)-butenyl 4-diphosphate + H2O + NAD+  (cytosol)
   Genes: WP_026077440.1

9. 1-hydroxy-2-methyl-2-(E)-butenyl 4-diphosphate reductase (dmpp) (DMPPS), EC 1.17.1.2
   H+ + 1-hydroxy-2-methyl-2-(E)-butenyl 4-diphosphate + NADH => Dimethylallyl diphosphate + H2O + NAD+  (cytosol)
   Genes: WP_019157482.1 or WP_083882837.1

10. Dimethylallyltranstransferase (DMATT), EC 2.5.1.1
   Dimethylallyl diphosphate + Isopentenyl diphosphate => Geranyl diphosphate + Diphosphate  (cytosol)
   Genes: WP_019159443.1 or WP_040365111.1

11. Geranyltranstransferase (GRTT), EC 2.5.1.10
   Geranyl diphosphate + Isopentenyl diphosphate => Farnesyl diphosphate + Diphosphate  (cytosol)
   Genes: WP_019158616.1 or WP_019159216.1 or WP_019159443.1 or WP_040365111.1

12. Octaprenyl pyrophosphate synthase (OCTDPS), EC 2.5.1.90
   Farnesyl diphosphate + 5 Isopentenyl diphosphate => All-trans-Octaprenyl diphosphate + 5 Diphosphate  (cytosol)
   Genes: WP_019159443.1

13. 1,4-dihydroxy-2-naphthoate octaprenyltransferase (DHNAOT)
   1,4-Dihydroxy-2-naphthoate + All-trans-Octaprenyl diphosphate => 2-Demethylmenaquinone 8 + CO2 + H+ + Diphosphate  (cytosol)
   Genes: WP_019159453.1

14. Isopentenyl-diphosphate D-isomerase (IPDDI), EC 5.3.3.2
   Isopentenyl diphosphate <=> Dimethylallyl diphosphate  (cytosol)
   Genes: WP_019157936.1

15. 1-hydroxy-2-methyl-2-(E)-butenyl 4-diphosphate reductase (ipdp) (IPDPS), EC 1.17.1.2
   H+ + 1-hydroxy-2-methyl-2-(E)-butenyl 4-diphosphate + NADH => H2O + Isopentenyl diphosphate + NAD+  (cytosol)
   Genes: WP_019157482.1 or WP_083882837.1

16. Pyridoxine 5'-phosphate synthase (PDX5PS)
   1-deoxy-D-xylulose 5-phosphate + NAD+ + O-Phospho-4-hydroxy-L-threonine => CO2 + H+ + 2 H2O + NADH + Pyridoxine 5'-phosphate + Phosphate  (cytosol)
   Genes: WP_019157683.1

17. Pyridoxine 5'-phosphate oxidase (PDX5POi), EC 1.4.3.5
   O2 + Pyridoxine 5'-phosphate => Hydrogen peroxide + Pyridoxal 5'-phosphate  (cytosol)
   Genes: WP_083882752.1

18. D-alanine transaminase (ALATA_D2)
   D-Alanine + Pyridoxal 5'-phosphate => Pyridoxamine 5'-phosphate + Pyruvate  (cytosol)
   Genes: WP_019159003.1

19. Hypothetical enyme (HYPOE), EC 3.1.3.74
   H2O + Pyridoxamine 5'-phosphate => Phosphate + Pyridoxamine  (cytosol)

20. Pyridoxamine 5'-phosphate oxidase (PYAM5PO), EC 1.4.3.5
   H2O + O2 + Pyridoxamine 5'-phosphate => Hydrogen peroxide + Ammonium + Pyridoxal 5'-phosphate  (cytosol)
   Genes: WP_083882752.1

21. Alanine transaminase (ALATA_L2)
   L-Alanine + Pyridoxal 5'-phosphate => Pyridoxamine 5'-phosphate + Pyruvate  (cytosol)
   Genes: WP_019159003.1

22. Pyridoxal 5-phosphate phosphatase (PYDXPP), EC 3.1.3.74
   H2O + Pyridoxal 5'-phosphate => Phosphate + Pyridoxal  (cytosol)
   Genes: WP_019158648.1

23. Pyridoxal kinase (PYDXK), EC 2.7.1.35
   ATP + Pyridoxal => ADP + H+ + Pyridoxal 5'-phosphate  (cytosol)

24. Pyridoxine 5-phosphate phosphatase (PDXPP), EC 3.1.3.74
   H2O + Pyridoxine 5'-phosphate => Phosphate + Pyridoxine  (cytosol)

25. Thiazole phosphate synthesis (THZPSN)
   ATP + L-Cysteine + 1-deoxy-D-xylulose 5-phosphate + L-Tyrosine => 4-Methyl-5-(2-phosphoethyl)-thiazole + L-Alanine + AMP + CO2 + H+ + H2O + Diphosphate + 4-Hydroxy-benzyl alcohol  (cytosol)
   Genes: WP_019160070.1 or WP_019160072.1

26. Thiamine-phosphate diphosphorylase (TMPPP), EC 2.5.1.3
   2-Methyl-4-amino-5-hydroxymethylpyrimidine diphosphate + 4-Methyl-5-(2-phosphoethyl)-thiazole + H+ => Diphosphate + Thiamin monophosphate  (cytosol)
   Genes: WP_019157999.1 or WP_019160073.1

27. Thiamine-phosphate kinase (TMPK), EC 2.7.4.16
   ATP + Thiamin monophosphate => ADP + Thiamine diphosphate  (cytosol)
   Genes: WP_019158890.1

28. 2-oxoglutarate decarboxylase (OXGDC2), EC 4.1.1.71
   2-Oxoglutarate + H+ + Thiamine diphosphate => CO2 + Succinate semialdehyde-thiamin diphosphate anion  (cytosol)
   Genes: WP_083882859.1

29. 2-succinyl-6-hydroxy-2,4-cyclohexadiene 1-carboxylate synthase (SHCHCS2)
   Isochorismate + Succinate semialdehyde-thiamin diphosphate anion => 2-Succinyl-6-hydroxy-2,4-cyclohexadiene-1-carboxylate + Pyruvate + Thiamine diphosphate  (cytosol)
   Genes: WP_083882859.1

30. O-succinylbenzoate-CoA synthase (SUCBZS), EC 4.2.1.113
   2-Succinyl-6-hydroxy-2,4-cyclohexadiene-1-carboxylate => H2O + O-Succinylbenzoate  (cytosol)
   Genes: WP_019159451.1 or WP_019160096.1

31. O-succinylbenzoate-CoA ligase (SUCBZL), EC 6.2.1.26
   ATP + CoA + O-Succinylbenzoate => AMP + Diphosphate + O-Succinylbenzoyl-CoA  (cytosol)
   Genes: WP_019160121.1

32. Naphthoate synthase (NPHS), EC 4.1.3.36
   O-Succinylbenzoyl-CoA => CoA + 1,4-Dihydroxy-2-naphthoate  (cytosol)
   Genes: WP_019159452.1

33. Dihydrofolate synthase (DHFS), EC 6.3.2.17
   ATP + Dihydropteroate + L-Glutamate => ADP + 7,8-Dihydrofolate + H+ + Phosphate  (cytosol)
   Genes: WP_019157737.1 or WP_083882926.1

34. Dihydrofolate reductase (DHFR), EC 1.5.1.3
   7,8-Dihydrofolate + H+ + NADPH <=> NADP+ + 5,6,7,8-Tetrahydrofolate  (cytosol)

35. Glutamyl-tRNA synthetase (GLUTRS), EC 6.1.1.24
   ATP + L-Glutamate + TRNA (Glu) => AMP + L-Glutamyl-tRNA(Glu) + Diphosphate  (cytosol)
   Genes: WP_019157298.1

36. Glutamyl-tRNA reductase (GLUTRR), EC 1.2.1.70
   L-Glutamyl-tRNA(Glu) + H+ + NADPH => L-Glutamate 1-semialdehyde + NADP+ + TRNA (Glu)  (cytosol)
   Genes: WP_019159466.1

37. Glutamate-1-semialdehyde aminotransferase (G1SAT), EC 5.4.3.8
   L-Glutamate 1-semialdehyde <=> 5-Amino-4-oxopentanoate  (cytosol)
   Genes: WP_019159461.1

38. Porphobilinogen synthase (PPBNGS), EC 4.2.1.24
   2 5-Amino-4-oxopentanoate => H+ + 2 H2O + Porphobilinogen  (cytosol)
   Genes: WP_019159463.1

39. Hydroxymethylbilane synthase (HMBS), EC 4.3.1.8
   H2O + 4 Porphobilinogen => Hydroxymethylbilane + 4 Ammonium  (cytosol)

40. Uroporphyrinogen-III synthase (UPP3S), EC 4.2.1.75
   Hydroxymethylbilane => H2O + Uroporphyrinogen III  (cytosol)
   Genes: WP_019159464.1

41. Uroporphyrinogen methyltransferase (UPP3MT), EC 2.1.1.107
   2 S-Adenosyl-L-methionine + Uroporphyrinogen III => 2 S-Adenosyl-L-homocysteine + Dihydrosirohydrochlorin + H+  (cytosol)
   Genes: WP_019158018.1

42. Sirohydrochlorin dehydrogenase (NAD) (SHCHD2), EC 1.3.1.76
   Dihydrosirohydrochlorin + NAD+ => H+ + NADH + Sirohydrochlorin  (cytosol)
   Genes: WP_019158018.1

43. Sirohydrochlorin ferrochelatase (SHCHF), EC 4.99.1.4
   Fe2+ + Sirohydrochlorin => 3 H+ + Siroheme  (cytosol)
   Genes: WP_019158018.1

44. SHCHD3
   Dihydrosirohydrochlorin + NAD+ => H+ + NADH + Sirohydrochlorin 2  (cytosol)
   Genes: WP_019158018.1

45. Uroporphyrinogen decarboxylase (uroporphyrinogen III) (UPPDC1), EC 4.1.1.37
   4 H+ + Uroporphyrinogen III => 4 CO2 + Coproporphyrinogen III  (cytosol)
   Genes: WP_019159736.1

46. Coproporphyrinogen oxidase (O2 required) (CPPPGO), EC 1.3.3.3
   Coproporphyrinogen III + 2 H+ + O2 => 2 CO2 + 2 H2O + Protoporphyrinogen IX  (cytosol)
   Genes: WP_019157564.1

47. Protoporphyrinogen oxidase (aerobic) (PPPGO), EC 1.3.3.4
   1.5 O2 + Protoporphyrinogen IX => 3 H2O + Protoporphyrin  (cytosol)
   Genes: WP_019157804.1 or WP_019159735.1

48. Ferrochelatase (FCLT), EC 4.99.1.1
   Fe2+ + Protoporphyrin => 2 H+ + Protoheme  (cytosol)
   Genes: WP_019159750.1

49. O-Phospho-4-hydroxy-L-threonine:2-oxoglutarate aminotransferase (OHPBAT), EC 2.6.1.52
   L-Glutamate + 2-Oxo-3-hydroxy-4-phosphobutanoate <=> 2-Oxoglutarate + O-Phospho-4-hydroxy-L-threonine  (cytosol)
   Genes: WP_019158101.1

50. 4-Hydroxy-L-threonine synthase (4HTHRS), EC 4.2.3.1
   H2O + O-Phospho-4-hydroxy-L-threonine => 4-Hydroxy-L-threonine + Phosphate  (cytosol)
   Genes: WP_019157808.1

51. 4-Hydroxy-L-threonine kinase (4HTHRK), EC 2.7.1
   4-Hydroxy-L-threonine + ATP => ADP + H+ + O-Phospho-4-hydroxy-L-threonine  (cytosol)

52. 5-amino-6-(5-phosphoribosylamino)uracil reductase (APRAUR), EC 1.1.1.193
   5-Amino-6-(5'-phosphoribosylamino)uracil + H+ + NADPH => 5-Amino-6-(5'-phosphoribitylamino)uracil + NADP+  (cytosol)
   Genes: WP_019159729.1

53. Pyrimidine phosphatase (PMDPHT), EC 3.1.3.-
   5-Amino-6-(5'-phosphoribitylamino)uracil + H2O => 4-(1-D-Ribitylamino)-5-aminouracil + Phosphate  (cytosol)

54. Riboflavin synthase (RBFSa), EC 2.5.1.78
   4-(1-D-Ribitylamino)-5-aminouracil + 3,4-dihydroxy-2-butanone 4-phosphate => 6,7-Dimethyl-8-(1-D-ribityl)lumazine + 2 H2O + Phosphate  (cytosol)
   Genes: WP_019158617.1 and WP_019158619.1

55. Riboflavin synthase (RBFSb), EC 2.5.1.9
   2 6,7-Dimethyl-8-(1-D-ribityl)lumazine => 4-(1-D-Ribitylamino)-5-aminouracil + Riboflavin  (cytosol)
   Genes: WP_019158617.1 and WP_019158619.1

56. Riboflavin kinase (RBFK), EC 2.7.1.26
   ATP + Riboflavin => ADP + FMN + H+  (cytosol)
   Genes: WP_019157408.1 or WP_019158819.1

57. FMN adenylyltransferase (FMNAT), EC 2.7.7.2
   ATP + FMN + H+ => FAD + Diphosphate  (cytosol)
   Genes: WP_019158819.1

58. FMN reductase (FMNRx), EC 1.5.1.42
   FMN + H+ + NADH => Reduced FMN + NAD+  (cytosol)
   Genes: WP_019158603.1 or WP_026077459.1 or WP_040365179.1

59. FMN reductase (FMNRx2), EC 1.5.1.39
   FMN + H+ + NADPH => Reduced FMN + NADP+  (cytosol)
   Genes: WP_019158603.1 or WP_026077459.1

60. 3,4-Dihydroxy-2-butanone-4-phosphate synthase (DB4PS), EC 4.1.99.12
   D-Ribulose 5-phosphate => 3,4-dihydroxy-2-butanone 4-phosphate + Formate + H+  (cytosol)

61. 2,3-dihydroxybenzoylserine hydrolase (DHBSH)
   2,3-dihydroxybenzoylserine + H2O => 2,3-Dihydroxybenzoate + L-Serine  (cytosol)

62. 2,3-dihydroxybenzoate adenylate synthase (DHBS), EC 2.7.7.58
   2,3-Dihydroxybenzoate + ATP + H+ => (2,3-Dihydroxybenzoyl)adenylate + Diphosphate  (cytosol)

63. Enterochelin synthase (ENTCS)
   3 (2,3-Dihydroxybenzoyl)adenylate + 3 L-seryl-AMP => 6 AMP + Enterochelin + 9 H+  (cytosol)
   Genes: WP_083882678.1

64. (L-seryl)adenylate synthase (SERASr)
   ATP + H+ + L-Serine <=> Diphosphate + L-seryl-AMP  (cytosol)
   Genes: WP_019159806.1

65. Erythrose 4-phosphate dehydrogenase (E4PD), EC 1.2.1.72
   D-Erythrose 4-phosphate + H2O + NAD+ <=> 4-Phospho-D-erythronate + 2 H+ + NADH  (cytosol)
   Genes: WP_019157469.1

66. Erythronate 4-phosphate (4per) dehydrogenase (PERD), EC 1.1.1.290
   4-Phospho-D-erythronate + NAD+ <=> H+ + NADH + 2-Oxo-3-hydroxy-4-phosphobutanoate  (cytosol)

67. FAD reductase (FADRx), EC 1.5.1.45
   FAD + H+ + NADH => FADH2 + NAD+  (cytosol)
   Genes: WP_019158000.1 or WP_019158998.1

68. Glutathione oxidoreductase (GTHOr), EC 1.8.1.7
   Oxidized glutathione + H+ + NADPH <=> 2 Reduced glutathione + NADP+  (cytosol)
   Genes: WP_019157337.1

69. GTP cyclohydrolase I (GTPCI), EC 3.5.4.16
   GTP + H2O => 2-Amino-4-hydroxy-6-(erythro-1,2,3-trihydroxypropyl)dihydropteridine triphosphate + Formate + H+  (cytosol)
   Genes: WP_019159497.1

70. Dihydroneopterin triphosphate pyrophosphatase (DNTPPA), EC 3.6.1.67
   2-Amino-4-hydroxy-6-(erythro-1,2,3-trihydroxypropyl)dihydropteridine triphosphate + H2O => Dihydroneopterin monophosphate + H+ + Diphosphate  (cytosol)
   Genes: WP_019157704.1 or WP_019158440.1 or WP_019158665.1

71. Dihydroneopterin monophosphate dephosphorylase (DNMPPA), EC 3.6.1.-
   Dihydroneopterin monophosphate + H2O => Dihydroneopterin + Phosphate  (cytosol)
   Genes: WP_019157704.1 or WP_019158665.1 or WP_019159280.1

72. GTP diphosphokinase (GTPDPK), EC 2.7.6.5
   ATP + GTP => AMP + Guanosine 3'-diphosphate 5'-triphosphate + H+  (cytosol)
   Genes: WP_019157540.1

73. Guanosine 3'-diphosphate 5'-triphosphate 3'-diphosphatase (GDPTPDP), EC 3.1.7.2
   Guanosine 3'-diphosphate 5'-triphosphate + H2O => GTP + Diphosphate  (cytosol)
   Genes: WP_019159116.1

74. Guanosine-5'-triphosphate,3'-diphosphate diphosphatase (GTPDPDP), EC 3.6.1.40
   Guanosine 3'-diphosphate 5'-triphosphate + H2O => H+ + Phosphate + Guanosine 3',5'-bis(diphosphate)  (cytosol)

75. Guanosine-3',5'-bis(diphosphate) 3'-diphosphatase (PPGPPDP), EC 3.1.7.2
   H2O + Guanosine 3',5'-bis(diphosphate) => GDP + Diphosphate  (cytosol)
   Genes: WP_019159116.1

76. Hydroxymethylpyrimidine kinase (ATP) (HMPK1), EC 2.7.1.49
   4-Amino-5-hydroxymethyl-2-methylpyrimidine + ATP => 4-Amino-2-methyl-5-phosphomethylpyrimidine + ADP + H+  (cytosol)
   Genes: WP_019157433.1 or WP_019157998.1

77. Phosphomethylpyrimidine kinase (PMPK), EC 2.7.4.7
   4-Amino-2-methyl-5-phosphomethylpyrimidine + ATP => 2-Methyl-4-amino-5-hydroxymethylpyrimidine diphosphate + ADP  (cytosol)
   Genes: WP_019157433.1 or WP_019157998.1

78. Isochorismate synthase (ICHORS), EC 5.4.4.2
   Chorismate <=> Isochorismate  (cytosol)
   Genes: WP_019159446.1

79. 3-methyl-2-oxobutanoate hydroxymethyltransferase (MOHMT), EC 2.1.2.11
   3-Methyl-2-oxobutanoate + H2O + 5,10-Methylenetetrahydrofolate => 2-Dehydropantoate + 5,6,7,8-Tetrahydrofolate  (cytosol)
   Genes: WP_019159600.1

80. 2-dehydropantoate 2-reductase (DPR), EC 1.1.1.169
   2-Dehydropantoate + H+ + NADPH => NADP+ + (R)-Pantoate  (cytosol)
   Genes: WP_019158942.1

81. Pantothenate synthase (PANTS), EC 6.3.2.1
   Beta-Alanine + ATP + (R)-Pantoate => AMP + H+ + (R)-Pantothenate + Diphosphate  (cytosol)
   Genes: WP_019159827.1 or WP_026077564.1

82. Pantothenate kinase (PNTK), EC 2.7.1.33
   ATP + (R)-Pantothenate => D-4'-Phosphopantothenate + ADP + H+  (cytosol)
   Genes: WP_019157975.1 or WP_019159483.1

83. Phosphopantothenate-cysteine ligase (PPNCL2), EC 6.3.2.5
   D-4'-Phosphopantothenate + CTP + L-Cysteine => N-((R)-4-Phosphopantothenoyl)-L-cysteine + CMP + H+ + Diphosphate  (cytosol)
   Genes: WP_019157511.1

84. Phosphopantothenoylcysteine decarboxylase (PPCDC), EC 4.1.1.36
   N-((R)-4-Phosphopantothenoyl)-L-cysteine + H+ => CO2 + Pantetheine 4'-phosphate  (cytosol)
   Genes: WP_019157511.1

85. Pantetheine-phosphate adenylyltransferase (PTPATi), EC 2.7.7.3
   ATP + H+ + Pantetheine 4'-phosphate => Dephospho-CoA + Diphosphate  (cytosol)
   Genes: WP_019158882.1

86. Dephospho-CoA kinase (DPCOAK), EC 2.7.1.24
   ATP + Dephospho-CoA => ADP + CoA + H+  (cytosol)
   Genes: WP_019157480.1

87. NAD diphosphatase (NADDP), EC 3.6.1.9
   H2O + NAD+ => AMP + 2 H+ + NMN  (cytosol)
   Genes: WP_019160000.1 or WP_019160250.1

88. Nicotinamide-nucleotide amidase (NMNDA), EC 3.5.1.42
   H2O + NMN => Ammonium + Nicotinate D-ribonucleotide  (cytosol)

89. NAD kinase (NADK), EC 2.7.1.23
   ATP + NAD+ => ADP + H+ + NADP+  (cytosol)
   Genes: WP_019159843.1

90. NAD nucleosidase (NADN), EC 3.5.1.-
   H2O + NAD+ => ADPribose + H+ + Nicotinamide  (cytosol)

91. Nicotinamidase (NNAM), EC 3.5.1.19
   H2O + Nicotinamide => Nicotinate + Ammonium  (cytosol)
   Genes: WP_019158976.1 or WP_019159319.1

92. Nicotinic acid mononucleotide pyrophosphorylase (NAMNPP), EC 6.3.4.21
   ATP + H2O + Nicotinate + 5-Phospho-alpha-D-ribose 1-diphosphate => ADP + Nicotinate D-ribonucleotide + Phosphate + Diphosphate  (cytosol)
   Genes: WP_019159089.1

93. NAD synthase (nh3) (NADS1), EC 6.3.1.5
   ATP + Deamino-NAD+ + Ammonium => AMP + H+ + NAD+ + Diphosphate  (cytosol)
   Genes: WP_019157576.1

94. Ribosylnicotinamide kinase (RNMK), EC 2.7.1.22
   ATP + N Ribosylnicotinamide C11H15N2O5 => ADP + H+ + NMN  (cytosol)
   Genes: WP_019159289.1

Genes: WP_019157808.1, WP_019157529.1, WP_019159719.1, WP_019158907.1, WP_019159904.1, WP_019159003.1, WP_019159729.1, WP_019157949.1, WP_019157564.1, WP_019157737.1, WP_083882926.1, WP_019159453.1, WP_019159443.1, WP_040365111.1, WP_019157482.1, WP_083882837.1, WP_019157704.1, WP_019158665.1, WP_019159280.1, WP_019158440.1, WP_019157480.1, WP_019158942.1, WP_083882805.1, WP_019159739.1, WP_019157469.1, WP_083882678.1, WP_019158000.1, WP_019158998.1, WP_019159750.1, WP_019158819.1, WP_019158603.1, WP_026077459.1, WP_040365179.1, WP_019159461.1, WP_019159116.1, WP_019159466.1, WP_019157298.1, WP_019158616.1, WP_019159216.1, WP_019157337.1, WP_019159497.1, WP_019157540.1, WP_019157433.1, WP_019157998.1, WP_019159446.1, WP_019157936.1, WP_026077440.1, WP_019158157.1, WP_019158158.1, WP_019159600.1, WP_019160000.1, WP_019160250.1, WP_019159843.1, WP_019157576.1, WP_019159089.1, WP_019158976.1, WP_019159319.1, WP_019159452.1, WP_019158101.1, WP_083882859.1, WP_019159827.1, WP_026077564.1, WP_083882752.1, WP_019157683.1, WP_019157975.1, WP_019159483.1, WP_019159463.1, WP_019157511.1, WP_019157804.1, WP_019159735.1, WP_019158882.1, WP_019158648.1, WP_019157408.1, WP_019158617.1, WP_019158619.1, WP_019159289.1, WP_019159806.1, WP_019158018.1, WP_019160121.1, WP_019159451.1, WP_019160096.1, WP_019160070.1, WP_019160072.1, WP_019158890.1, WP_019157999.1, WP_019160073.1, WP_019159464.1, WP_019159736.1